Sulfur relay system - Solibacillus silvestris DSM 12223
KEGG pathway ssil04122
Organism: Solibacillus silvestris DSM 12223 (Prokaryotes > Bacteria > Bacilli > Solibacillus)
Projected from a reference pathway through KEGG orthologs, so not all of it need apply to this organism.
Class: Genetic Information Processing > Folding, sorting and degradation

[Interactions and regulation (reference wiring, genes placed by orthology)]
  SOLI23_10735 [iscS]/SOLI23_12470 [iscS]/SOLI23_14720 [iscS] activates SOLI23_05340 [TST].
  SOLI23_10735 [iscS]/SOLI23_12470 [iscS]/SOLI23_14720 [iscS] activates SOLI23_07960 [tusA]/SOLI23_09960 [tusA].
  SOLI23_10735 [iscS]/SOLI23_12470 [iscS]/SOLI23_14720 [iscS] activates SOLI23_12465 [thiI].

[Genes]
  SOLI23_10735: cysteine desulfurase NifS [K04487; EC 2.8.1.7]
  SOLI23_12470: aminotransferase class V [K04487; EC 2.8.1.7]
  SOLI23_14720: cysteine desulfurase DndA [K04487; EC 2.8.1.7]
  SOLI23_05340: thiosulfate sulfurtransferase [K01011; EC 2.8.1.1, 2.8.1.2]
  SOLI23_07960: SirA family protein [K04085; EC 2.8.1.-]
  SOLI23_09960: hypothetical protein [K04085; EC 2.8.1.-]
  SOLI23_10730: tRNA(5-methylaminomethyl-2-thiouridine)-methyltransferase [K00566; EC 2.8.1.13]
  SOLI23_12465: tRNA sulfurtransferase ThiI [K03151; EC 2.8.1.4]
